One subsystem of 490.259 (emmamglass/ProbioticsAndWomensHealth), a genome-scale metabolic model of Neisseria sicca: 9 reactions and 7 genes.
The model file names no subsystems; reactions are grouped by the subsystem or pathway that their identifiers have in BiGG, VMH, KEGG or MetaCyc, so a group may be only a fragment of its pathway.
The model names genes by KEGG entries, such as mass:CR152_11255. These are probably homologs, not this organism's own genes.

reaction | equation | compartment | EC | gene rule | PMID
1.4.3.5 (Plastidal) | Pyridoxamine phosphate + H2O + O2 => NH3 + Pyridoxal phosphate + H2O2 | cytosol | 1.4.3.5 | mass:CR152_11255 or nsi:A6J88_07895 | -
Pyridoxine:oxygen oxidoreductase (deaminating) | Pyridoxol + O2 => Pyridoxal + H2O2 | cytosol | 1.1.3.12, 1.4.3.5 | mass:CR152_11255 or nsi:A6J88_07895 | -
Pyridoxamine:oxygen oxidoreductase (deaminating) | PM + H2O + O2 => NH3 + H2O2 + Pyridoxal | cytosol | 1.4.3.5 | mass:CR152_11255 or nsi:A6J88_07895 | -
O-Phospho-4-hydroxy-L-threonine phospho-lyase (adding water) | 4-(Phosphonooxy)-threonine + H2O => 4-Hydroxy-L-threonine + Phosphate | cytosol | 4.2.3.1 | nsi:A6J88_11810 | -
O-Phospho-4-hydroxy-L-threonine:2-oxoglutarate aminotransferase | 4-(Phosphonooxy)-threonine + 2-Oxoglutarate <=> 2-Oxo-3-hydroxy-4-phosphobutanoate + L-Glutamate | cytosol | 2.6.1.52 | nmj:NM96_07215 | -
NAD-dependent threonine 4-phosphate dehydrogenase | NAD + 4-(Phosphonooxy)-threonine <=> 2-Amino-3-oxo-4-phosphonooxybutyrate + NADH + H+ | cytosol | 1.1.1.262 | nsi:A6J88_02615 | -
rxn05116 | H+ + 2-Amino-3-oxo-4-phosphonooxybutyrate => CO2 + 3-Amino-2-oxopropyl phosphate | cytosol | - | nsi:A6J88_02615 | -
pyridoxine 5'-phosphate synthase | 3-Amino-2-oxopropyl phosphate + 1-deoxy-D-xylulose5-phosphate => 2 H2O + Phosphate + H+ + Pyridoxine phosphate | cytosol | 2.6.99.2 | ctt:CtCNB1_0984 or nsi:A6J88_00270 | -
1.4.3.5 (Plastidal) | Pyridoxine phosphate + O2 => Pyridoxal phosphate + H2O2 | cytosol | 1.4.3.5 | mass:CR152_11255 or nsi:A6J88_07895 | -

Genes: mass:CR152_11255, nsi:A6J88_07895, ctt:CtCNB1_0984, nsi:A6J88_00270, nsi:A6J88_11810, nmj:NM96_07215, nsi:A6J88_02615

Subsystem: Vitamin B6 metabolism